Nitrogen cycle - Geobacter sp. SVR
KEGG pathway gev01310
Organism: Geobacter sp. SVR (Prokaryotes > Bacteria > Thermodesulfobacteriota > Geobacter)
The steps and any description are KEGG's general ones. This genome's genes are matched to them by orthology.
Class: Pathway map

[Dissimilatory nitrate reduction, nitrate => ammonia (module M00530, complete in this genome)]
1) Nitrate => Nitrite. Nitrite + Acceptor + H2O <=> Nitrate + Reduced acceptor (R00798, EC 1.7.99.-). Catalysed by nitrate reductase / nitrite oxidoreductase, alpha subunit: narG (GSVR_07630); nitrate reductase / nitrite oxidoreductase, beta subunit: GSVR_07640; nitrate reductase gamma subunit: GSVR_07660; nitrate reductase (cytochrome): GSVR_07710. Alternatively: Nitrate + Hydroquinone <=> Nitrite + Quinone + H2O (R09497, EC 1.7.5.1). Catalysed by nitrate reductase / nitrite oxidoreductase, alpha subunit: narG; nitrate reductase / nitrite oxidoreductase, beta subunit: GSVR_07640; nitrate reductase gamma subunit: GSVR_07660. Alternatively: 2 Ferrocytochrome + Nitrate <=> 2 Ferricytochrome + Nitrite + H2O (R03071, EC 1.9.6.1). Catalysed by nitrate reductase (cytochrome): GSVR_07710.
2) Nitrite => Ammonia. Ammonia + 2 H2O + 6 Ferricytochrome c <=> Nitrite + 6 Ferrocytochrome c + 6 H+ (R05712, EC 1.7.2.2). Catalysed by nitrite reductase (cytochrome c-552): GSVR_07740, nrfA (GSVR_27390), GSVR_37780; cytochrome c nitrite reductase small subunit: nrfH (GSVR_27380).

[Further reactions]
  Nitrogen => Ammonia. 16 ATP + Nitrogen + 8 Reduced ferredoxin + 8 H+ + 16 H2O <=> 16 Orthophosphate + 16 ADP + 8 Oxidized ferredoxin + 2 Ammonia + Hydrogen (R05185, EC 1.18.6.1). Catalysed by nitrogenase delta subunit: GSVR_33820; nitrogenase molybdenum-iron protein alpha chain: GSVR_19330, GSVR_24270, GSVR_33830, nifD (GSVR_40570); nitrogenase iron protein NifH: GSVR_16970, GSVR_24330, GSVR_24470, nifH_1 (GSVR_33840), nifH_2 (GSVR_40580); nitrogenase molybdenum-iron protein beta chain: GSVR_19320, GSVR_33810, nifK (GSVR_40560).
  Nitric oxide => Nitrous oxide. 2 Nitric oxide + 2 Ferrocytochrome c + 2 H+ <=> Nitrous oxide + 2 Ferricytochrome c + H2O (R00294, EC 1.7.2.5). Catalysed by nitric oxide reductase subunit B: GSVR_30110.

[Modules complete in this genome]
  Dissimilatory nitrate reduction, nitrate => ammonia (M00530)
  Nitrogen fixation, nitrogen => ammonia (M00175)
